One subsystem of model_saz_final (SophiaSantos/DesignOptimizationMicrobialCommunities), a genome-scale metabolic model of an organism or community that the file does not name: 33 reactions and 23 genes.

reaction | equation | compartment | EC | gene rule | PMID
UDP-glucose + H2O => UMP + D-Glucose 1-phosphate | H2O + UDP-glucose -> D-Glucose 1-phosphate + UMP | cytoplasmic | 3.6.1.45, 3.6.1.9, 3.6.1.8 | SULAZ_0125 | -
ATP + UMP => ADP + UDP | ATP + UMP -> UDP + ADP | cytoplasmic | 2.7.4.22, 2.7.4.14 | pyrH | -
UMP + H2O => Uridine + Orthophosphate | UMP + H2O -> Uridine + Orthophosphate | cytoplasmic | 3.1.3.5 | surE | -
Uridine + Orthophosphate <=> Uracil + alpha-D-Ribose 1-phosphate | Uridine + Orthophosphate <-> alpha-D-Ribose 1-phosphate + Uracil | cytoplasmic | 2.4.2.2, 2.4.2.3 | - | -
Deoxyuridine + Orthophosphate <=> Uracil + 2-Deoxy-D-ribose 1-phosphate | Deoxyuridine + Orthophosphate <-> 2-Deoxy-D-ribose 1-phosphate + Uracil | cytoplasmic | 2.4.2.2, 2.4.2.3, 2.4.2.4, 2.4.2.1 | mtnP | -
Uracil + 5-Phospho-alpha-D-ribose 1-diphosphate => UMP + Diphosphate | Diphosphate + UMP -> Uracil + 5-Phospho-alpha-D-ribose 1-diphosphate | cytoplasmic | 2.4.2.9 | upp | -
Orotate + 5-Phospho-alpha-D-ribose 1-diphosphate <=> Orotidine 5'-phosphate + Diphosphate | Orotate + 5-Phospho-alpha-D-ribose 1-diphosphate <-> Diphosphate + Orotidine 5'-phosphate | cytoplasmic | 2.4.2.10 | pyrE | -
Orotidine 5'-phosphate => UMP + CO2 | Orotidine 5'-phosphate -> CO2 + UMP | cytoplasmic | 4.1.1.23 | pyrF | -
ATP + UDP => ADP + UTP | UDP + ATP -> ADP + UTP | cytoplasmic | 2.7.4.6 | ndk | -
ATP + UTP + L-Glutamine + H2O => ADP + Orthophosphate + CTP + L-Glutamate | L-Glutamine + UTP + ATP + H2O -> CTP + ADP + Orthophosphate + L-Glutamate | cytoplasmic | 6.3.4.2 | pyrG | -
CTP + H2O => UTP + Ammonia | CTP + H2O -> UTP + Ammonia | cytoplasmic | 3.5.4.13 | dcd | -
UTP + H2O => UMP + Diphosphate | UTP + H2O -> Diphosphate + UMP | cytoplasmic | 3.6.1.9, 3.6.1.8 | SULAZ_0125 | -
ATP + UTP + Ammonia => ADP + Orthophosphate + CTP | UTP + Ammonia + ATP -> CTP + ADP + Orthophosphate | cytoplasmic | 6.3.4.2 | pyrG | -
CTP + H2O => CMP + Diphosphate | CTP + H2O -> Diphosphate + CMP | cytoplasmic | 3.6.1.65, 3.6.1.9, 3.6.1.8 | SULAZ_0125 | -
2 ATP + L-Glutamine + HCO3- + H2O => 2 ADP + Orthophosphate + L-Glutamate + Carbamoyl phosphate | L-Glutamine + 2 ATP + H2O + HCO3- + H+ -> 2 ADP + Orthophosphate + L-Glutamate + Carbamoyl phosphate | cytoplasmic | 6.3.5.5 | (carA and SULAZ_0138) or SULAZ_1708 | -
Carbamoyl phosphate + L-Aspartate <=> Orthophosphate + N-Carbamoyl-L-aspartate | L-Aspartate + Carbamoyl phosphate <-> N-Carbamoyl-L-aspartate + Orthophosphate | cytoplasmic | 2.1.3.2 | pyrB | -
N-Carbamoyl-L-aspartate <=> (S)-Dihydroorotate + H2O | N-Carbamoyl-L-aspartate <-> H2O + (S)-Dihydroorotate | cytoplasmic | 2.4.1.58 | SULAZ_0222 | -
(S)-Dihydroorotate + Fumarate <=> Orotate + Succinate | Fumarate + (S)-Dihydroorotate <-> Orotate + Succinate | cytoplasmic | 1.3.98.1 | pyrD | -
ATP + CMP <=> ADP + CDP | ATP + CMP <-> ADP + CDP | cytoplasmic | 2.7.4.25, 2.7.4.14 | cmk | -
ATP + CDP => ADP + CTP | ATP + CDP -> CTP + ADP | cytoplasmic | 2.7.4.6 | ndk | -
Thioredoxin + CDP => dCDP + Thioredoxin disulfide + H2O | Thioredoxin + CDP -> Thioredoxin disulfide + H2O + dCDP | cytoplasmic | 1.17.4.1 | WP_012673957 and SULAZ_1593 | -
dUDP + Thioredoxin disulfide + H2O => Thioredoxin + UDP | dUDP + Thioredoxin disulfide + H2O -> UDP + Thioredoxin | cytoplasmic | 1.17.4.1 | WP_012673957 or SULAZ_0115 or SULAZ_1593 | -
ATP + dCDP <=> ADP + dCTP | ATP + dCDP <-> dCTP + ADP | cytoplasmic | 2.7.4.6 | ndk | -
dCTP + H2O => dUTP + Ammonia | dCTP + H2O -> dUTP + Ammonia | cytoplasmic | 3.5.4.13 | dcd | -
dUTP + H2O => dUMP + Diphosphate | dUTP + H2O -> dUMP + Diphosphate | cytoplasmic | 3.6.1.23 | SULAZ_0067 | -
dUMP + H2O => Deoxyuridine + Orthophosphate | dUMP + H2O -> Deoxyuridine + Orthophosphate | cytoplasmic | 3.1.3.5, 3.1.3.89 | surE | -
5,10-Methylenetetrahydrofolate + dUMP + NADPH + H+ => Tetrahydrofolate + dTMP + NADP+ | 5,10-Methylenetetrahydrofolate + dUMP + NADPH + H+ -> dTMP + Tetrahydrofolate + NADP+ | cytoplasmic | 2.1.1.148 | SULAZ_0112 | -
dTMP + H2O => Thymidine + Orthophosphate | dTMP + H2O -> Thymidine + Orthophosphate | cytoplasmic | 3.1.3.5, 3.1.3.35, 3.1.3.89 | surE | -
ATP + dTMP => ADP + dTDP | dTMP + ATP -> ADP + dTDP | cytoplasmic | 2.7.4.9, 2.7.4.12 | tmk | -
ATP + dTDP => ADP + dTTP | ATP + dTDP -> dTTP + ADP | cytoplasmic | 2.7.4.6 | ndk | -
dTTP + H2O => dTMP + Diphosphate | dTTP + H2O -> dTMP + Diphosphate | cytoplasmic | 3.6.1.9 | SULAZ_0125 | -
ATP + dUMP <=> ADP + dUDP | dUMP + ATP <-> dUDP + ADP | cytoplasmic | 2.7.4.4, 2.7.4.9 | tmk | -
ATP + dUDP => ADP + dUTP | dUDP + ATP -> dUTP + ADP | cytoplasmic | 2.7.4.6 | ndk | -

Subsystem: Pyrimidine metabolism